Model Exported from COBRA Toolbox (Lishijiagg/GEMs-butyrate): Purine synthesis
Organism: Bacteroides fragilis 638R
12 reactions and 12 genes.

- N6-(1,2-Dicarboxyethyl)-AMP ⇌ AMP + Fumarate in the cytoplasm. adenylsuccinate lyase (EC 4.3.2.2), encoded by 862962.26.peg.4025.
- (S)-2-[5-Amino-1-(5-phospho-D-ribosyl)imidazole-4-carboxamido]succinate ⇌ 5-Amino-1-(5-Phospho-D-ribosyl)imidazole-4-carboxamide + Fumarate in the cytoplasm. adenylosuccinate lyase (EC 4.3.2.2), encoded by 862962.26.peg.4025.
- 10-Formyltetrahydrofolate + 5-Amino-1-(5-Phospho-D-ribosyl)imidazole-4-carboxamide ⇌ 5-Formamido-1-(5-phospho-D-ribosyl)imidazole-4-carboxamide + Tetrahydrofolate in the cytoplasm. Phosphoribosylaminoimidazolecarboxamide Formyltransferase (EC 2.1.2.3), encoded by 862962.26.peg.2772 or 862962.26.peg.4123.
- H2O + IMP ⇌ 5-Formamido-1-(5-phospho-D-ribosyl)imidazole-4-carboxamide in the cytoplasm. IMP Cyclohydrolase (EC 2.1.2.3, 3.5.4.10), encoded by 862962.26.peg.4123.
- L-glutamine + H2O + 5-Phospho-alpha-D-ribose 1-diphosphate → L-glutamate + Diphosphate + 5-Phospho-beta-D-ribosylamine in the cytoplasm. Glutamine Phosphoribosyldiphosphate Amidotransferase (EC 2.4.2.14), encoded by 862962.26.peg.1317 or 862962.26.peg.2728.
- ATP + Glycine + 5-Phospho-beta-D-ribosylamine → ADP + N1-(5-Phospho-D-ribosyl)glycinamide + H+ + phosphate in the cytoplasm. phosphoribosylglycinamide synthetase (EC 6.3.4.13), encoded by 862962.26.peg.82.
- 10-Formyltetrahydrofolate + N1-(5-Phospho-D-ribosyl)glycinamide → N2-Formyl-N1-(5-phospho-D-ribosyl)glycinamide + H+ + Tetrahydrofolate in the cytoplasm. phosphoribosylglycinamide formyltransferase, irreversible (EC 2.1.2.2), encoded by 862962.26.peg.170 or 862962.26.peg.2327.
- ATP + N2-Formyl-N1-(5-phospho-D-ribosyl)glycinamide + L-glutamine + H2O → ADP + 2-(Formamido)-N1-(5-phospho-D-ribosyl)acetamidine + L-glutamate + H+ + phosphate in the cytoplasm. Phosphoribosylformylglycinamidine Synthase (EC 6.3.5.3), encoded by 862962.26.peg.3284.
- ATP + 2-(Formamido)-N1-(5-phospho-D-ribosyl)acetamidine → ADP + 5-amino-1-(5-phospho-D-ribosyl)imidazole + 2 H+ + phosphate in the cytoplasm. phosphoribosylaminoimidazole synthase (EC 6.3.3.1), encoded by 862962.26.peg.911.
- 5-amino-1-(5-phospho-D-ribosyl)imidazole + ATP + Bicarbonate → 5-amino-1-(5-phospho-D-ribosyl)imidazole-4-carboxylate + ADP + H+ + phosphate in the cytoplasm. Phosphoribosylaminoimidazole carboxylase (EC 4.1.1.21), encoded by 862962.26.peg.4433.
- 5-amino-1-(5-phospho-D-ribosyl)imidazole-4-carboxylate + L-aspartate + ATP → (S)-2-[5-Amino-1-(5-phospho-D-ribosyl)imidazole-4-carboxamido]succinate + ADP + H+ + phosphate in the cytoplasm. phosphoribosylaminoimidazolesuccinocarboxamide synthase (EC 6.3.2.6), encoded by 862962.26.peg.918.
- ATP + Formate + N1-(5-Phospho-D-ribosyl)glycinamide → ADP + N2-Formyl-N1-(5-phospho-D-ribosyl)glycinamide + H+ + phosphate in the cytoplasm. GAR transformylase-T (EC 2.1.2.-), encoded by 862962.26.peg.2327.

Genes: 862962.26.peg.4025, 862962.26.peg.2772, 862962.26.peg.4123, 862962.26.peg.4433, 862962.26.peg.170, 862962.26.peg.2327, 862962.26.peg.1317, 862962.26.peg.2728, 862962.26.peg.82, 862962.26.peg.911, 862962.26.peg.918, 862962.26.peg.3284